658665.0 (lanl/friendlyNets): Lysine biosynthesis
Organism: Dorea sp. D27
15 reactions and 15 genes.
The model file names no subsystems; reactions are grouped by the subsystem or pathway that their identifiers have in BiGG, VMH, KEGG or MetaCyc, so a group may be only a fragment of its pathway.

1. N-Succinyl-LL-2,6-diaminoheptanedioate amidohydrolase (rxn01973_c0), EC 3.5.1.18
   N-Succinyl-L-2,6-diaminopimelate + H2O <-> Succinate + LL-2,6-Diaminopimelate  (cytosol)
   Genes: WP_198146218.1 or WP_049727712.1

2. LL-2,6-Diaminoheptanedioate 2-epimerase (rxn01974_c0), EC 5.1.1.7
   LL-2,6-Diaminopimelate <-> meso-2,6-Diaminopimelate  (cytosol)
   Genes: WP_049730303.1 or WP_049729051.1

3. UDP-N-acetylmuramoyl-L-alanyl-D-glutamate:(L)-meso-2,6-diaminoheptanedioate gamma-ligase (ADP-forming) (rxn02011_c0), EC 6.3.2.13
   UDP-N-acetylmuramoyl-L-alanyl-D-glutamate + ATP + meso-2,6-Diaminopimelate -> ADP + Phosphate + H+ + UDP-N-acetylmuramoyl-L-alanyl-D-gamma-glutamyl-meso-2-6-diaminopimelate  (cytosol)
   Genes: WP_049727150.1

4. UDP-N-acetylmuramoyl-L-alanyl-D-glutamyl-meso-2,6-diaminoheptanedioate:D-alanyl-D-alanine ligase(ADP-forming) (rxn03164_c0), EC 6.3.2.10, 6.3.2.15
   ATP + Ala-Ala + UDP-N-acetylmuramoyl-L-alanyl-D-gamma-glutamyl-meso-2-6-diaminopimelate -> ADP + Phosphate + H+ + UDP-N-acetylmuramoyl-L-alanyl-D-glutamyl-6-carboxy-L-lysyl-D-alanyl- D-alanine  (cytosol)
   Genes: WP_049729844.1

5. meso-2,6-diaminoheptanedioate:NADP+ oxidoreductase (deaminating) (rxn01991_c0), EC 1.4.1.16
   H2O + NADP + meso-2,6-Diaminopimelate <-> L-2-Amino-6-oxopimelate + NADPH + NH3 + H+  (cytosol)
   Genes: WP_049730487.1

6. rxn03012 (rxn03012_c0), EC 3.5.99.-
   L-2-Amino-6-oxopimelate -> H2O + H+ + tetrahydrodipicolinate  (cytosol)

7. 2,3,4,5-Tetrahydrodipicolinate:NADP+ oxidoreductase (rxn02929_c0), EC 1.3.1.26
   NADP + tetrahydrodipicolinate <-> NADPH + H+ + Dihydrodipicolinate  (cytosol)
   Genes: WP_049727418.1 or WP_049727195.1

8. 2,3,4,5-tetrahydrodipicolinate:NADP+ 4-oxidoreductase (rxn39452_c0)
   H2O + NADP + tetrahydrodipicolinate <-> NADPH + H+ + (2S,4S)-4-Hydroxy-2,3,4,5-tetrahydrodipicolinate  (cytosol)
   Genes: WP_049727418.1 or WP_049727195.1

9. L-aspartate-4-semialdehyde hydro-lyase [adding pyruvate and cyclizing; (2S,4S)-4-hydroxy-2,3,4,5-tetrahydrodipicolinate-forming] (rxn40037_c0), EC 4.3.3.7
   Pyruvate + L-Aspartate4-semialdehyde <-> (2S,4S)-4-Hydroxy-2,3,4,5-tetrahydrodipicolinate + H2O + H+  (cytosol)
   Genes: WP_049729064.1 or WP_049727359.1 or WP_049727417.1 or WP_049729794.1

10. 2,3,4,5-tetrahydrodipicolinate:NAD+ 4-oxidoreductase (rxn39451_c0), EC 1.17.1.8
   H2O + NAD + tetrahydrodipicolinate <-> NADH + H+ + (2S,4S)-4-Hydroxy-2,3,4,5-tetrahydrodipicolinate  (cytosol)
   Genes: WP_049727418.1 or WP_049727195.1

11. Acetyl-CoA:L-2,3,4,5-tetrahydrodipicolinate N2-acetyltransferase (rxn03030_c0), EC 2.3.1.89
   H2O + Acetyl-CoA + tetrahydrodipicolinate -> CoA + L-2-Acetamido-6-oxopimelate  (cytosol)

12. Acetyl-L,L-diaminopimelate aminotransferase (rxn03086_c0), EC 2.6.1.-
   L-2-Acetamido-6-oxopimelate + L-Glutamate -> N-acetyl-LL-2,6-diaminopimelate + 2-Oxoglutarate  (cytosol)

13. LL-2,6-diaminoheptanedioate:2-oxoglutarate aminotransferase (rxn07441_c0), EC 2.6.1.83
   2-Oxoglutarate + LL-2,6-Diaminopimelate -> tetrahydrodipicolinate + H2O + L-Glutamate + H+  (cytosol)
   Genes: WP_049729052.1

14. N6-Acetyl-LL-2,6-diaminoheptanedioate amidohydrolase (rxn01972_c0), EC 3.5.1.47
   H2O + N-acetyl-LL-2,6-diaminopimelate -> Acetate + LL-2,6-Diaminopimelate  (cytosol)

15. meso-2,6-diaminoheptanedioate carboxy-lyase (L-lysine-forming) (rxn00313_c0), EC 4.1.1.20
   H+ + meso-2,6-Diaminopimelate -> CO2 + L-Lysine  (cytosol)
   Genes: WP_049728075.1